AGORA2 Eisenbergiella nov ERR2221178: Glyoxylate and dicarboxylate metabolism
Organism: Eisenbergiella nov ERR2221178
5 reactions and 8 genes.

1. Glyoxylate Oxidase (GLXO1)
   glyoxylate + Water + Nicotinamide adenine dinucleotide -> 2 proton + Nicotinamide adenine dinucleotide - reduced + oxalate(2-)  (cytosol)
   Genes: ERR2221178.contigs.RAST.CDS.2340
   MetaNetX MNXR100304

2. Phosphoglycolate Phosphatase (PGLYCP), EC 3.1.3.18
   2-phosphonatoglycolate(3-) + Water -> glycolate + hydrogenphosphate  (cytosol)
   Genes: ERR2221178.contigs.RAST.CDS.3783 or ERR2221178.contigs.RAST.CDS.6055 or ERR2221178.contigs.RAST.CDS.6056
   MetaNetX MNXR4193

3. L(+)-tartrate dehydratase (TARTD), EC 4.2.1.32
   L-tartrate -> Water + Oxaloacetate  (cytosol)
   Genes: ERR2221178.contigs.RAST.CDS.1642 or ERR2221178.contigs.RAST.CDS.1641
   MetaNetX MNXR8544

4. tartronate semialdehyde reductase irreversible (TRSAR)
   2-Hydroxy-3-oxopropanoate + proton + Nicotinamide adenine dinucleotide - reduced -> D-glycerate + Nicotinamide adenine dinucleotide  (cytosol)
   Genes: ERR2221178.contigs.RAST.CDS.3947 or ERR2221178.contigs.RAST.CDS.3063

5. tartronate semialdehyde reductase, NADP (TRSARry), EC 1.1.1.60
   2-Hydroxy-3-oxopropanoate + proton + Nicotinamide adenine dinucleotide phosphate - reduced <-> D-glycerate + Nicotinamide adenine dinucleotide phosphate  (cytosol)
   Genes: ERR2221178.contigs.RAST.CDS.3947 or ERR2221178.contigs.RAST.CDS.3063
   MetaNetX MNXR6034

Genes: ERR2221178.contigs.RAST.CDS.2340, ERR2221178.contigs.RAST.CDS.3783, ERR2221178.contigs.RAST.CDS.6055, ERR2221178.contigs.RAST.CDS.6056, ERR2221178.contigs.RAST.CDS.1642, ERR2221178.contigs.RAST.CDS.1641, ERR2221178.contigs.RAST.CDS.3947, ERR2221178.contigs.RAST.CDS.3063